One subsystem of Latilactobacillus_sakei_ELA214064_testmultiplegenomes (TheMEMOLab/SalmonMicrobialGenomeAtlas_SMGA), a genome-scale metabolic model of Latilactobacillus sakei: 13 reactions and 18 genes.

- N6-(1,2-Dicarboxyethyl)-AMP ⇌ AMP + Fumarate in the cytosol. adenylsuccinate lyase (EC 4.3.2.2), encoded by (Latilactobacillus_sakei_ELA214064__testmultiplegenomes.RAST.CDS.977 or Latilactobacillus_sakei_ELA214064__testmultiplegenomes.RAST.CDS.978 or Latilactobacillus_sakei_ELA214064__testmultiplegenomes.RAST.CDS.57) or (Latilactobacillus_sakei_ELA214064__testmultiplegenomes.RAST.CDS.978 or Latilactobacillus_sakei_ELA214064__testmultiplegenomes.RAST.CDS.977 or Latilactobacillus_sakei_ELA214064__testmultiplegenomes.RAST.CDS.57).
- (S)-2-[5-Amino-1-(5-phospho-D-ribosyl)imidazole-4-carboxamido]succinate ⇌ 5-Amino-1-(5-Phospho-D-ribosyl)imidazole-4-carboxamide + Fumarate in the cytosol. adenylosuccinate lyase (EC 4.3.2.2), encoded by Latilactobacillus_sakei_ELA214064__testmultiplegenomes.RAST.CDS.57 or Latilactobacillus_sakei_ELA214064__testmultiplegenomes.RAST.CDS.977 or Latilactobacillus_sakei_ELA214064__testmultiplegenomes.RAST.CDS.978.
- 10-Formyltetrahydrofolate + 5-Amino-1-(5-Phospho-D-ribosyl)imidazole-4-carboxamide ⇌ 5-Formamido-1-(5-phospho-D-ribosyl)imidazole-4-carboxamide + 5,6,7,8-Tetrahydrofolate in the cytosol. Phosphoribosylaminoimidazolecarboxamide Formyltransferase (EC 2.1.2.3), encoded by Latilactobacillus_sakei_ELA214064__testmultiplegenomes.RAST.CDS.967.
- H2O + IMP ⇌ 5-Formamido-1-(5-phospho-D-ribosyl)imidazole-4-carboxamide in the cytosol. IMP Cyclohydrolase (EC 2.1.2.3, 3.5.4.10), encoded by Latilactobacillus_sakei_ELA214064__testmultiplegenomes.RAST.CDS.967.
- 5-Amino-4-imidazolecarboxyamide + 5-Phospho-alpha-D-ribose 1-diphosphate → 5-Amino-1-(5-Phospho-D-ribosyl)imidazole-4-carboxamide + H+ + Diphosphate in the cytosol. 1-(5-Phosphoribosyl)-5-amino-4-imidazolecarboxamide:pyrophosphate phosphoribosyltransferase, encoded by Latilactobacillus_sakei_ELA214064__testmultiplegenomes.RAST.CDS.343.
- 5-amino-1-(5-phospho-D-ribosyl)imidazole-4-carboxylate ⇌ 5-phosphoribosyl-5-carboxyaminoimidazole in the cytosol. phosphoribosylaminoimidazole carboxylase (mutase rxn) (EC 5.4.99.18), encoded by Latilactobacillus_sakei_ELA214064__testmultiplegenomes.RAST.CDS.980.
- L-glutamine + H2O + 5-Phospho-alpha-D-ribose 1-diphosphate → L-glutamate + Diphosphate + 5-Phospho-beta-D-ribosylamine in the cytosol. Glutamine Phosphoribosyldiphosphate Amidotransferase (EC 2.4.2.14), encoded by Latilactobacillus_sakei_ELA214064__testmultiplegenomes.RAST.CDS.970 or Latilactobacillus_sakei_ELA214064__testmultiplegenomes.RAST.CDS.971.
- ATP + Glycine + 5-Phospho-beta-D-ribosylamine → ADP + N1-(5-Phospho-D-ribosyl)glycinamide + H+ + phosphate in the cytosol. phosphoribosylglycinamide synthetase, encoded by Latilactobacillus_sakei_ELA214064__testmultiplegenomes.RAST.CDS.966.
- 10-Formyltetrahydrofolate + N1-(5-Phospho-D-ribosyl)glycinamide → N2-Formyl-N1-(5-phospho-D-ribosyl)glycinamide + H+ + 5,6,7,8-Tetrahydrofolate in the cytosol. phosphoribosylglycinamide formyltransferase, irreversible, encoded by Latilactobacillus_sakei_ELA214064__testmultiplegenomes.RAST.CDS.968.
- ATP + N2-Formyl-N1-(5-phospho-D-ribosyl)glycinamide + L-glutamine + H2O → ADP + 2-(Formamido)-N1-(5-phospho-D-ribosyl)acetamidine + L-glutamate + H+ + phosphate in the cytosol. Phosphoribosylformylglycinamidine Synthase (EC 6.3.5.3), encoded by Latilactobacillus_sakei_ELA214064__testmultiplegenomes.RAST.CDS.975 and Latilactobacillus_sakei_ELA214064__testmultiplegenomes.RAST.CDS.972 and (Latilactobacillus_sakei_ELA214064__testmultiplegenomes.RAST.CDS.973 or Latilactobacillus_sakei_ELA214064__testmultiplegenomes.RAST.CDS.974).
- ATP + 2-(Formamido)-N1-(5-phospho-D-ribosyl)acetamidine → ADP + 5-amino-1-(5-phospho-D-ribosyl)imidazole + 2 H+ + phosphate in the cytosol. phosphoribosylaminoimidazole synthase (EC 6.3.3.1), encoded by Latilactobacillus_sakei_ELA214064__testmultiplegenomes.RAST.CDS.969.
- 5-amino-1-(5-phospho-D-ribosyl)imidazole + ATP + Bicarbonate → 5-phosphoribosyl-5-carboxyaminoimidazole + ADP + H+ + phosphate in the cytosol. phosphoribosylaminoimidazole carboxylase (EC 6.3.4.18), encoded by Latilactobacillus_sakei_ELA214064__testmultiplegenomes.RAST.CDS.56 or Latilactobacillus_sakei_ELA214064__testmultiplegenomes.RAST.CDS.979.
- 5-amino-1-(5-phospho-D-ribosyl)imidazole-4-carboxylate + L-aspartate + ATP → (S)-2-[5-Amino-1-(5-phospho-D-ribosyl)imidazole-4-carboxamido]succinate + ADP + H+ + phosphate in the cytosol. phosphoribosylaminoimidazolesuccinocarboxamide synthase (EC 6.3.2.6), encoded by Latilactobacillus_sakei_ELA214064__testmultiplegenomes.RAST.CDS.976.

Subsystem: Purine synthesis